Bacterial secretion system - Aeromonas sp. CA23
KEGG pathway aero03070
Organism: Aeromonas sp. CA23 (Prokaryotes > Bacteria > other Gammaproteobacteria > Aeromonas)
Derived from the reference map by orthology, which does not show that the pathway is active here.
Only part of this genome's gene assignments is listed here.
Class: Environmental Information Processing > Membrane transport

Gram-negative bacteria secrete a wide range of proteins whose functions include biogenesis of organelles, such as pilli and flagella, nutrient acquisition, virulence, and efflux of drugs and other toxins. Six distinct secretion systems have been shown to mediate protein export through the inner and outer membranes of Gram-negative bacteria. These pathways are highly conserved throughout the Gram-negative bacterial species. In Gram-positive bacteria, secreted proteins are commonly translocated across the single membrane by the Sec pathway or the two-arginine (Tat) pathway.

Genes:
  gspC (CK910_02185): general secretion pathway protein C [K02452]
  gspD (CK910_02180): general secretion pathway protein D [K02453]
  gspE (CK910_02175): general secretion pathway protein E [K02454; EC 7.4.2.8]
  gspF (CK910_02170): general secretion pathway protein F [K02455]
  gspG (CK910_02165): general secretion pathway protein G [K02456]
  gspH (CK910_02155): general secretion pathway protein H [K02457]
  gspI (CK910_02150): general secretion pathway protein I [K02458]
  gspJ (CK910_02145): general secretion pathway protein J [K02459]
  gspL (CK910_02135): general secretion pathway protein L [K02461]
  secF (CK910_14770): preprotein translocase subunit SecF [K03074]
  secF (CK910_19175): preprotein translocase subunit SecF [K03074]
  tatC (CK910_04960): sec-independent protein translocase protein TatC [K03118]
  CK910_04715: membrane protein insertase YidC [K03217]
  icmF (CK910_15080): type VI secretion system protein ImpL [K11891]
  clpV (CK910_15060): type VI secretion system protein VasG [K11907]
